Lipids in Bacillus subtilis subsp. subtilis str. 168
Subsystem of SwL1_transposed_filled_constrained (YahyaFarooqi/AntiGEM), a genome-scale metabolic model of Bacillus subtilis subsp. subtilis str. 168. It holds 28 reactions and 21 genes.
The model file names no subsystems; reactions are grouped by the subsystem or pathway that their identifiers have in BiGG, VMH, KEGG or MetaCyc, so a group may be only a fragment of its pathway.

- Acetoacetyl-CoA + H+ + NADH → S 3 Hydroxybutyryl CoA + NAD+ in the cytosol. 3 hydroxyacyl CoA dehydrogenase  acetoacetyl CoA (EC 1.1.1.35), encoded by fadN or mmgB.
- S 3 Hydroxybutyryl CoA → Crotonoyl-CoA + H2O in the cytosol. 3 hydroxyacyl CoA dehydratase  3 hydroxybutanoyl CoA (EC 4.2.1.150, 4.2.1.17, 4.2.1.55), encoded by ldeF or fadB.
- 2-Methylprop-2-enoyl-CoA + H2O + H+ ⇌ S 3 Hydroxyisobutyryl CoA in the cytosol. Enoyl CoA hydratase  bacterial (EC 4.2.1.17), encoded by ldeF or fadB.
- (S)-3-Hydroxydodecanoyl-CoA → H2O + Trans Dodec 2 enoyl CoA in the cytosol. 3 hydroxyacyl CoA dehydratase  3 hydroxydodecanoyl CoA (EC 4.2.1.17, 4.2.1.74), encoded by fadB or ldeF.
- H+ + NADH + Trans Dodec 2 enoyl CoA → Dodecanoyl CoA n C120CoA + NAD+ in the cytosol. Acyl CoA dehydrogenase  dodecanoyl CoA, encoded by mmgC or acdA.
- Acetyl-CoA + Dodecanoyl CoA n C120CoA → 3-Oxotetradecanoyl-CoA + CoA in the cytosol. Acetyl CoA C acyltransferase  dodecanoyl CoA, encoded by fadA.
- ATP + CoA + Fatty acid (Iso-C14:0) → AMP + Iso C140 CoA + Diphosphate in the cytosol. Fatty acid  CoA ligase  Iso C140, encoded by ldeI or yhfT or lcfA or lcfB.
- 0.01 1 Acyl sn glycerol 3 phsophate + 0.07 Iso C170 CoA + 0.17 Anteiso C170 CoA + 0.01 Iso C140 CoA + 0.2 Iso C150 CoA + 0.34 Anteiso C150 CoA + 0.05 Iso C160 CoA + 0.1 Palmitoyl-CoA (n-C16:0CoA) + 0.03 Stearyl CoA n C180CoA + 0.03 Tetradecanoyl-CoA (n-C14:0CoA) → 0.01 1 2 diacyl sn glycerol 3 phosphate + CoA in the cytosol. 1 acylglycerol 3 phosphate O acyltransferase, encoded by plsC.
- 0.01 1 2 diacyl sn glycerol 3 phosphate + H2O → 0.01 1 2 diacylglycerol + Phosphate in the cytosol. Phosphatidic acid phosphatase, no gene assigned.
- 0.01 1 2 diacylglycerol + UDPglucose → H+ + 0.01 Monoglucosyl 1 2 diacylglycerol + UDP in the cytosol. UDP glucosyltransferase  monoglucosyl, encoded by ugtP.
- 0.01 1 2 diacylglycerol + 3 UDPglucose → 3 H+ + 0.01 Triglucosyl 1 2 diacylglycerol + 3 UDP in the cytosol. UDP glucosyltransferase  triglucosyl, encoded by ugtP.
- 0.01 1 2 diacylglycerol + 2 UDPglucose → 0.01 Diglucosyl 1 2 diacylglycerol + 2 H+ + 2 UDP in the cytosol. UDP glucosyltransferase  diglucosyl, encoded by ugtP.
- 0.01 1 2 diacyl sn glycerol 3 phosphate + CTP + H+ → 0.01 CDPdiacylglycerol B subtilis + Diphosphate in the cytosol. Phosphatidate cytidylyltransferase, encoded by cdsA.
- 0.01 CDPdiacylglycerol B subtilis + Glycerol 3-phosphate → CMP + H+ + 0.01 Phosphatidylglycerophosphate B subtilis in the cytosol. CDPdiacylglycerolsn glycerol 3 phosphate 3 phosphatidyltransferase, encoded by pgsA.
- H2O + 0.01 Phosphatidylglycerophosphate B subtilis → 0.01 Phosphatidylglycerol B subtils + Phosphate in the cytosol. Phosphatidylglycerophosphate phosphohydrolase, no gene assigned.
- 0.02 Phosphatidylglycerol B subtils → 0.01 Cardiolipin B subtilis + Glycerol in the cytosol. Cardiolipin synthase, encoded by clsB or clsC or clsA.
- ATP + L-Lysine + 0.01 Phosphatidylglycerol B subtils → AMP + H+ + 0.01 Lysylphophatidylglycerol + Diphosphate in the cytosol. Lysylphosphatidylglycerol synthesis, encoded by BG12900.
- 0.01 CDPdiacylglycerol B subtilis + L-Serine → CMP + H+ + 0.01 Phosphatidylserine B subtilis in the cytosol. CDPdiacylglycerol serine O phosphatidyltransferase, encoded by pssA.
- 0.01 Phosphatidylserine B subtilis → CO2 + 0.01 Phosphatidylethanolamine B subtilis in the cytosol. Phosphatidylserine decarboxylase, encoded by psd.
- 0.07 Iso C170 CoA + 0.17 Anteiso C170 CoA + 0.01 Iso C140 CoA + 0.2 Iso C150 CoA + 0.34 Anteiso C150 CoA + 0.05 Iso C160 CoA + Glycerol 3-phosphate + 0.1 Palmitoyl-CoA (n-C16:0CoA) + 0.03 Stearyl CoA n C180CoA + 0.03 Tetradecanoyl-CoA (n-C14:0CoA) → 0.01 1 Acyl sn glycerol 3 phsophate + CoA in the cytosol. Glycerol 3 phosphate O acyltransferase, no gene assigned.
- ATP + CoA + Fatty acid (Iso-C15:0) → AMP + Iso C150 CoA + Diphosphate in the cytosol. Fatty acid  CoA ligase  Iso C150, encoded by yhfT or ldeI or lcfA or lcfB.
- Trans-Dec-2-enoyl-CoA + H+ + NADH → Decanoyl CoA + NAD+ in the cytosol. Acyl CoA dehydrogenase  decanoyl CoA (EC 1.3.99.3), encoded by acdA or mmgC.
- Acetyl-CoA + Decanoyl CoA → 3-Oxododecanoyl-CoA + CoA in the cytosol. Acetyl CoA C acyltransferase  decanoyl CoA (EC 2.3.1.16), encoded by fadA.
- H+ + Trans-Hexadec-2-enoyl-CoA + NADH → NAD+ + Palmitoyl-CoA (n-C16:0CoA) in the cytosol. Acyl-CoA dehydrogenase (hexadecanoyl-CoA), encoded by mmgC or acdA.
- ATP + CoA + Fatty acid (Iso-C17:0) → AMP + Iso C170 CoA + Diphosphate in the cytosol. Fatty acid  CoA ligase  Iso C170, encoded by yhfT or ldeI or lcfB or lcfA.
- ATP + CoA + Fatty acid (Anteiso-C17:0) → AMP + Anteiso C170 CoA + Diphosphate in the cytosol. Fatty acid  CoA ligase  anteiso C170, encoded by lcfA or lcfB or yhfT or ldeI.
- ATP + CoA + Fatty acid (Anteiso-C15:0) → AMP + Anteiso C150 CoA + Diphosphate in the cytosol. Fatty acid  CoA ligase  anteiso C150, encoded by lcfA or ldeI or yhfT or lcfB.
- ATP + CoA + Fatty acid (iso-C16:0) → AMP + Iso C160 CoA + Diphosphate in the cytosol. Fatty acid  CoA ligase  Iso C160, encoded by lcfB or yhfT or ldeI or lcfA.